Lactobacillus plantarum strain MHO2.5 (Tjmoutinho/Lactobacillus): Thiamine metabolism
Organism: Lactiplantibacillus plantarum
8 reactions and 7 genes.
The model file names no subsystems; reactions are grouped by the subsystem or pathway that their identifiers have in BiGG, VMH, KEGG or MetaCyc, so a group may be only a fragment of its pathway.

reaction | equation | compartment | EC | gene rule | PMID
ATP:thiamine diphosphotransferase | ATP + Thiamin <=> AMP + TPP + H+ | cytosol | 2.7.6.2 | 1590_._337_._peg_._66 | -
ATP:thiamin-phosphate phosphotransferase | ATP + H+ + Thiamine phosphate <=> ADP + TPP | cytosol | 2.7.4.16 | 1590_._337_._peg_._166 | -
Thiamin hydrolase | H2O + Thiamin => H+ + Toxopyrimidine + 4-Methyl-5--2-hydroxyethyl-thiazole | cytosol | 3.5.99.2 | 1590_._337_._peg_._2697 | -
ATP:4-amino-5-hydroxymethyl-2-methylpyrimidine 5-phosphotransferase | ATP + Toxopyrimidine <=> ADP + H+ + 4-Amino-5-phosphomethyl-2-methylpyrimidine | cytosol | 2.7.1.49 | 1590_._337_._peg_._1595 | -
ATP:4-amino-2-methyl-5-phosphomethylpyrimidine phosphotransferase | ATP + H+ + 4-Amino-5-phosphomethyl-2-methylpyrimidine <=> ADP + 4-Amino-2-methyl-5-diphosphomethylpyrimidine | cytosol | 2.7.4.7 | 1590_._337_._peg_._1595 | -
2-methyl-4-amino-5-hydroxymethylpyrimidine-diphosphate:4-methyl-5-(2-phosphoethyl)-thiazole 2-methyl-4-aminopyridine-5-methenyltransferase | 4-Methyl-5--2-phosphoethyl-thiazole + 4-Amino-2-methyl-5-diphosphomethylpyrimidine <=> PPi + Thiamine phosphate | cytosol | 2.5.1.3 | 1590_._337_._peg_._1596 | -
ATP:4-methyl-5-(2-hydroxyethyl)-thiazole 2-phosphotransferase | ATP + 4-Methyl-5--2-hydroxyethyl-thiazole <=> ADP + H+ + 4-Methyl-5--2-phosphoethyl-thiazole | cytosol | 2.7.1.50 | 1590_._337_._peg_._1594 | -
1-Deoxy-D-xylulose-5-phosphate pyruvate-lyase (carboxylating) | Pyruvate + H+ + Glyceraldehyde3-phosphate => CO2 + 1-deoxy-D-xylulose5-phosphate | cytosol | 2.2.1.7 | 1590_._337_._peg_._2980 | -

Genes: 1590_._337_._peg_._1596, 1590_._337_._peg_._1595, 1590_._337_._peg_._66, 1590_._337_._peg_._2697, 1590_._337_._peg_._2980, 1590_._337_._peg_._1594, 1590_._337_._peg_._166